AGORA2 Salmonella enterica subsp enterica serovar Heidelberg str SL476: CoA synthesis
Organism: Salmonella enterica subsp enterica serovar Heidelberg str SL476
13 reactions and 12 genes.

1. ATP:Pantothenate 4-Phosphotransferase, EC 2.7.1.33
   ATP + pantetheine <-> ADP + H+ + Pantetheine 4-phosphate  (cytosol)
   Genes: 454169.8.4239_7.peg

2. Phosphopantetheine Adenylyltransferase (Ec 2.7.7.3)
   ATP + H+ + Pantetheine 4-phosphate -> Dephospho-CoA + Diphosphate  (cytosol)
   Genes: 454169.8.3848_15.peg

3. Dephospho Coenzyme A Kinase, EC 2.7.1.24
   ATP + Dephospho-CoA -> ADP + CoA + H+  (cytosol)
   Genes: 454169.8.221_12.peg

4. 2 dehydropantoate formaldehyde lyase 3 methyl 2 oxobutanoate forming
   2-Dehydropantoate <-> 3-methyl-2-oxobutanoate + formaldehyde  (cytosol)
   Genes: SEHA_RS21810

5. 3-methyl-2-oxobutanoate hydroxymethyltransferase, EC 2.1.2.11
   3-methyl-2-oxobutanoate + H2O + 5,10-Methylenetetrahydrofolate -> 2-Dehydropantoate + 5,6,7,8-Tetrahydrofolate  (cytosol)
   Genes: 454169.8.277.peg

6. 2-dehydropantoate 2-reductase, EC 1.1.1.169
   2-Dehydropantoate + H+ + NADPH -> NADP+ + (R)-Pantoate  (cytosol)
   Genes: 454169.8.2734.peg or 454169.8.564.peg

7. pantothenate synthase, EC 6.3.2.1
   beta-alanine + ATP + (R)-Pantoate -> AMP + H+ + (R)-Pantothenate + Diphosphate  (cytosol)
   Genes: 454169.8.276.peg

8. Pantothenate Kinase, EC 2.7.1.33
   ATP + (R)-Pantothenate -> D-4-Phosphopantothenate + ADP + H+  (cytosol)
   Genes: 454169.8.4239_7.peg

9. Phosphopantothenate-Cysteine Ligase, EC 6.3.2.-, 6.3.2.5
   D-4-Phosphopantothenate + ATP + L-cysteine -> N-((R)-4-Phosphopantothenoyl)-L-cysteine + AMP + H+ + Diphosphate  (cytosol)
   Genes: SEHA_RS19670

10. Phosphopantothenoylcysteine Decarboxylase, EC 4.1.1.36
   N-((R)-4-Phosphopantothenoyl)-L-cysteine + H+ -> CO2 + Pantetheine 4-phosphate  (cytosol)
   Genes: 454169.8.3853.peg

11. (R)-4-Phosphopantothenate:L-Cysteine Ligase Ec:6.3.2.5
   D-4-Phosphopantothenate + CTP + L-cysteine -> N-((R)-4-Phosphopantothenoyl)-L-cysteine + CMP + H+ + Diphosphate  (cytosol)
   Genes: 454169.8.3853.peg

12. acyl-carrier protein synthase, EC 2.7.8.7
   apoprotein + CoA -> acyl carrier protein + H+ + adenosine 3,5-bismonophosphate(4-)  (cytosol)
   Genes: SEHA_RS14100

13. [acyl-carrier-protein] phosphodiesterase, EC 3.1.4.14
   acyl carrier protein + H2O -> apoprotein + H+ + Pantetheine 4-phosphate  (cytosol)
   Genes: SEHA_RS02955